One subsystem of ModelinRefCondition_csn_c (bgoli/cbmpy-dev), a genome-scale metabolic model of an organism or community that the file does not name: 3 reactions.
The model file names no subsystems; reactions are grouped by the subsystem or pathway that their identifiers have in BiGG, VMH, KEGG or MetaCyc, so a group may be only a fragment of its pathway.

1. GDP-L-fucose synthase, EC 1.1.1.271
   H+ + NADPH + GDP-4-dehydro-6-deoxy-D-mannose → NADP+ + GDP-L-fucose  (cytosol)

2. D-Fructose 1-phosphate D-glyceraldehyde-3-phosphate-lyase, EC 4.1.2.13
   D-Fructose 1-phosphate ⇌ D-Glyceraldehyde + Dihydroxyacetone phosphate  (cytosol)

3. mannose-1-phosphate guanylyltransferase, EC 2.7.7.13
   H+ + GTP + D-Mannose 1-phosphate → Diphosphate + GDP-D-mannose  (cytosol)

Subsystem: Fructose and mannose metabolism